A KEGG organism pathway
Organism: Burkholderia thailandensis MSMB121 (Prokaryotes > Bacteria > Betaproteobacteria > Burkholderia)
Genes are placed on KEGG's reference pathway by orthology. The organism may not use every step.

Reaction sequence 1
1) L-Serine <=> O-Acetyl-L-serine. L-Serine + Acetyl-CoA <=> O-Acetyl-L-serine + CoA (R00586, EC 2.3.1.30). Catalysed by serine O-acetyltransferase: cysE (BTI_1390), BTI_3850, BTI_4714.
2) O-Acetyl-L-serine + Hydrogen sulfide => L-Cysteine. O-Acetyl-L-serine + Hydrogen sulfide <=> L-Cysteine + Acetate (R00897, EC 2.5.1.47). Catalysed by cysteine synthase: BTI_5245, BTI_5861.

Reaction sequence 2 (genes listed for only part of it)
1) L-Aspartate => 4-Phospho-L-aspartate. ATP + L-Aspartate <=> ADP + 4-Phospho-L-aspartate (R00480, EC 2.7.2.4). Catalysed by aspartate kinase: BTI_1400.
2) 4-Phospho-L-aspartate => L-Aspartate 4-semialdehyde. L-Aspartate 4-semialdehyde + Orthophosphate + NADP+ <=> 4-Phospho-L-aspartate + NADPH + H+ (R02291, EC 1.2.1.11). Catalysed by aspartate-semialdehyde dehydrogenase: asd (BTI_4215).
3) L-Aspartate 4-semialdehyde <=> L-Homoserine. L-Homoserine + NAD+ <=> L-Aspartate 4-semialdehyde + NADH + H+ (R01773, EC 1.1.1.3). Catalysed by homoserine dehydrogenase: BTI_1686. Alternatively: L-Homoserine + NADP+ <=> L-Aspartate 4-semialdehyde + NADPH + H+ (R01775, EC 1.1.1.3). Catalysed by homoserine dehydrogenase: BTI_1686.
4) L-Homoserine <=> O-Succinyl-L-homoserine. Succinyl-CoA + L-Homoserine <=> CoA + O-Succinyl-L-homoserine (R01777, EC 2.3.1.46). Catalysed by homoserine O-acetyltransferase/O-succinyltransferase: metX (BTI_3562).
5) O-Succinyl-L-homoserine => L-Cystathionine. Reaction R03260. No gene is listed for this step.
6) From the product of step 3: L-Homoserine => O-Phospho-L-homoserine. Reaction R01771. No gene is listed for this step.
7) O-Phospho-L-homoserine => L-Cystathionine. Reaction R13363. No gene is listed for this step.
8) L-Cystathionine => L-Homocysteine. L-Cystathionine + H2O <=> L-Homocysteine + Ammonia + Pyruvate (R01286, EC 4.4.1.13). Catalysed by cysteine-S-conjugate beta-lyase: metC (BTI_1757).
9) L-Homocysteine => L-Methionine. 5-Methyltetrahydrofolate + L-Homocysteine <=> Tetrahydrofolate + L-Methionine (R00946, EC 2.1.1.13). Catalysed by 5-methyltetrahydrofolate--homocysteine methyltransferase: BTI_3348, metH (BTI_3349). Alternatively: 5-Methyltetrahydropteroyltri-L-glutamate + L-Homocysteine <=> Tetrahydropteroyltri-L-glutamate + L-Methionine (R04405, EC 2.1.1.14). Catalysed by 5-methyltetrahydropteroyltriglutamate--homocysteine methyltransferase: metE (BTI_1064).

Reaction sequence 3 (genes listed for only part of it)
1) L-Methionine => S-Adenosyl-L-methionine. Orthophosphate + Diphosphate + S-Adenosyl-L-methionine <=> ATP + L-Methionine + H2O (R00177, EC 2.5.1.6). Catalysed by S-adenosylmethionine synthetase: metK (BTI_3546).
2) S-Adenosyl-L-methionine => S-Adenosyl-L-homocysteine. S-Adenosyl-L-methionine + DNA cytosine <=> S-Adenosyl-L-homocysteine + 5-Methylcytosine in DNA (R04858, EC 2.1.1.37). Catalysed by DNA (cytosine-5)-methyltransferase 1: dcm (BTI_1951).
3) S-Adenosyl-L-homocysteine => L-Homocysteine. S-Adenosyl-L-homocysteine + H2O <=> Adenosine + L-Homocysteine (R00192, EC 3.13.2.1). Catalysed by adenosylhomocysteinase: ahcY (BTI_265).
4) L-Serine + L-Homocysteine => L-Cystathionine. Reaction R01290. No gene is listed for this step.

Further reactions
S-Adenosylmethioninamine => 5'-Methylthioadenosine. S-Adenosylmethioninamine + Putrescine <=> 5'-Methylthioadenosine + Spermidine (R01920, EC 2.5.1.16). Catalysed by spermidine synthase: BTI_3660, BTI_654.
5'-Methylthioadenosine => 5-Methylthio-D-ribose. 5'-Methylthioadenosine + H2O <=> Adenine + 5-Methylthio-D-ribose (R01401, EC 3.2.2.9). Catalysed by adenosylhomocysteine nucleosidase: mtnN (BTI_2372).
5'-Methylthioadenosine => S-Methyl-5-thio-D-ribose 1-phosphate. 5'-Methylthioadenosine + Orthophosphate <=> Adenine + S-Methyl-5-thio-D-ribose 1-phosphate (R01402, EC 2.4.2.28). Catalysed by purine-nucleoside/S-methyl-5'-thioadenosine phosphorylase / adenosine deaminase: BTI_1747.
4-Methylthio-2-oxobutanoic acid => L-Methionine. 4-Methylthio-2-oxobutanoic acid + L-Glutamate <=> L-Methionine + 2-Oxoglutarate (R07396, EC 2.6.1.57). Catalysed by aromatic-amino-acid transaminase: BTI_4367, tyrB (BTI_5618).
S-Adenosyl-L-homocysteine => S-Ribosyl-L-homocysteine. S-Adenosyl-L-homocysteine + H2O <=> S-Ribosyl-L-homocysteine + Adenine (R00194, EC 3.2.2.9). Catalysed by adenosylhomocysteine nucleosidase: mtnN.
L-Methionine => Methanethiol. L-Methionine + H2O <=> Methanethiol + Ammonia + 2-Oxobutanoate (R00654, EC 4.4.1.11). Catalysed by methionine-gamma-lyase: BTI_5732.
Methanethiol => L-Methionine. O-Acetyl-L-homoserine + Methanethiol <=> L-Methionine + Acetate (R00651, EC 2.5.1.49). Catalysed by O-acetylhomoserine (thiol)-lyase: BTI_4542.
5'-S-Methyl-5'-thioinosine => S-Methyl-5-thio-D-ribose 1-phosphate. 5'-S-Methyl-5'-thioinosine + Orthophosphate <=> Hypoxanthine + S-Methyl-5-thio-D-ribose 1-phosphate (R09668, EC 2.4.2.44). Catalysed by 5'-methylthioinosine phosphorylase: BTI_4930.
S-Adenosyl-L-methionine => N-Acyl-L-homoserine lactone + 5'-Methylthioadenosine. Acyl-[acyl-carrier protein] + S-Adenosyl-L-methionine <=> Acyl-carrier protein + 5'-Methylthioadenosine + N-Acyl-L-homoserine lactone (R08940, EC 2.3.1.184). Catalysed by acyl homoserine lactone synthase: BTI_5704; acyl homoserine lactone synthase: BTI_4049.
L-Homoserine => O-Acetyl-L-homoserine. Acetyl-CoA + L-Homoserine <=> CoA + O-Acetyl-L-homoserine (R01776, EC 2.3.1.31). Catalysed by homoserine O-acetyltransferase/O-succinyltransferase: metX.
O-Acetyl-L-homoserine => L-Homocysteine. O-Acetyl-L-homoserine + Hydrogen sulfide <=> L-Homocysteine + Acetate (R01287, EC 2.5.1.49). Catalysed by O-acetylhomoserine (thiol)-lyase: BTI_4542.
O-Acetyl-L-homoserine => L-Homocysteine. O-Acetyl-L-homoserine + Thiosulfate + Thioredoxin + H+ <=> L-Homocysteine + Sulfite + Thioredoxin disulfide + Acetate (R02026). Catalysed by O-acetylhomoserine (thiol)-lyase: BTI_4542.
2-Oxobutanoate <=> (S)-2-Aminobutanoate. (S)-2-Aminobutanoate + 2-Oxoglutarate <=> 2-Oxobutanoate + L-Glutamate (R10991, EC 2.6.1.42). Catalysed by branched-chain amino acid aminotransferase: ilvE (BTI_3027), ilvE (BTI_5183).
(S)-2-Aminobutanoate => gamma-L-Glutamyl-L-2-aminobutyrate. ATP + L-Glutamate + (S)-2-Aminobutanoate <=> ADP + Orthophosphate + gamma-L-Glutamyl-L-2-aminobutyrate (R10993, EC 6.3.2.2). Catalysed by glutamate---cysteine ligase: gshA (BTI_16), gshA (BTI_3297).
O-Succinyl-L-homoserine => L-Homocysteine. O-Succinyl-L-homoserine + Hydrogen sulfide <=> L-Homocysteine + Succinate (R01288, EC 2.5.1.-). Catalysed by O-succinylhomoserine sulfhydrylase: metZ (BTI_4203).
L-Cysteine <=> Pyruvate. L-Cysteine + H2O <=> Hydrogen sulfide + Pyruvate + Ammonia (R00782, EC 4.4.1.13). Catalysed by cysteine-S-conjugate beta-lyase: metC.
Mercaptopyruvate => Pyruvate. Mercaptopyruvate + Thioredoxin <=> Hydrogen sulfide + Pyruvate + Thioredoxin disulfide (R03105, EC 2.8.1.2). Catalysed by thiosulfate/3-mercaptopyruvate sulfurtransferase: BTI_5219.
L-Cystine => Thiocysteine. L-Cystine + H2O <=> Pyruvate + Ammonia + Thiocysteine (R02408, EC 4.4.1.13). Catalysed by cysteine-S-conjugate beta-lyase: metC.
L-Serine => Dehydroalanine. L-Serine <=> Dehydroalanine + H2O (R00590, EC 4.3.1.17). Catalysed by L-serine dehydratase: BTI_199, BTI_3876.
O-Phospho-L-serine <=> 3-Phosphonooxypyruvate. O-Phospho-L-serine + 2-Oxoglutarate <=> 3-Phosphonooxypyruvate + L-Glutamate (R04173, EC 2.6.1.52). Catalysed by phosphoserine aminotransferase: serC (BTI_1106).
3-Phosphonooxypyruvate <=> 3-Phospho-D-glycerate. 3-Phospho-D-glycerate + NAD+ <=> 3-Phosphonooxypyruvate + NADH + H+ (R01513, EC 1.1.1.95). Catalysed by D-3-phosphoglycerate dehydrogenase / 2-oxoglutarate reductase: serA (BTI_2589), BTI_3596.
O-Phospho-L-serine => L-Cysteine. O-Phospho-L-serine + Hydrogen sulfide <=> L-Cysteine + Orthophosphate (R07274, EC 2.5.1.47). Catalysed by cysteine synthase: BTI_5245, BTI_5861.
1-Aminocyclopropane-1-carboxylate => 2-Oxobutanoate. 1-Aminocyclopropane-1-carboxylate + H2O <=> 2-Oxobutanoate + Ammonia (R00997, EC 3.5.99.7). Catalysed by 1-aminocyclopropane-1-carboxylate deaminase: BTI_3827.
O-Acetyl-L-serine => S-Sulfo-L-cysteine. O-Acetyl-L-serine + Thiosulfate <=> S-Sulfo-L-cysteine + Acetate (R03132, EC 2.5.1.144). Catalysed by S-sulfo-L-cysteine synthase (O-acetyl-L-serine-dependent): cysM (BTI_1118).
L-Methionine S-oxide => L-Methionine. L-Methionine + Thioredoxin disulfide + H2O <=> L-Methionine S-oxide + Thioredoxin (R02025, EC 1.8.4.14). Catalysed by L-methionine (R)-S-oxide reductase: BTI_1216.
(2R)-3-Sulfolactate <=> 3-Sulfopyruvate. (2R)-3-Sulfolactate + NAD+ <=> 3-Sulfopyruvate + NADH + H+ (R07136, EC 1.1.1.37). Catalysed by malate dehydrogenase: mdh (BTI_4233).

Name of this pathway: Cysteine and methionine metabolism - Burkholderia thailandensis MSMB121
KEGG pathway btd00270
Class: Metabolism > Amino acid metabolism

Cysteine and methionine are sulfur-containing amino acids. Cysteine is synthesized from serine through different pathways in different organism groups. In bacteria and plants, cysteine is converted from serine (via acetylserine) by transfer of hydrogen sulfide. In animals, methionine-derived homocysteine is used as sulfur source and its condensation product with serine (cystathionine) is converted to cysteine. Cysteine is metabolized to pyruvate in multiple routes. Methionine is an essential amino acid, which animals cannot synthesize. In bacteria and plants, methionine is synthesized from aspartate. S-Adenosylmethionine (SAM), synthesized from methionine and ATP, is a methyl group donor in many important transfer reactions including DNA methylation for regulation of gene expression. SAM may also be used to regenerate methionine in the methionine salvage pathway.

Modules complete in this genome
Cysteine biosynthesis, serine => cysteine (M00021)
